Organism: Bos taurus
Category: Metabolic
Propagated by homology from PW041212

Description
A triglyceride (TG, triacylglycerol, TAG, or triacylglyceride) is an ester derived from glycerol and three fatty acids. Triglycerides are the main constituents of body fat in humans and other animals, as well as vegetable fat. They are also present in the blood to enable the bidirectional transference of adipose fat and blood glucose from the liver, and are a major component of human skin oils. (Wikipedia) De novo biosynthesis of triglycerides is also known as the phosphatidic acid pathway, and it is mainly associated with the liver and adipose tissue. All membrane-localized enzymes are coloured dark green in the image. First, dihydroxyacetone phosphate (or glycerone phosphate) from glycolysis is used by the cytosolic enzyme glycerol-3-phosphate dehydrogenase [NAD(+)] to synthesize sn-glycerol 3-phosphate. Second, the mitochondrial outer membrane enzyme glycerol-3-phosphate acyltransferase esterifies an acyl-group to the sn-1 position of sn-glycerol 3-phosphate to form 1-acyl-sn-glycerol 3-phosphate (lysophosphatidic acid or LPA). The next three steps are localized to the endoplasmic reticulum membrane. The enzyme 1-acyl-sn-glycerol-3-phosphate acyltransferase converts LPA into phosphatidic acid (1,2-diacyl-sn-glycerol 3-phosphate) by esterifying an acyl-group to the sn-2 position of the glycerol backbone. Next, magnesium-dependent phosphatidate phosphatase catalyzes the conversion of phosphatidic acid into diacylglycerol. Last, the enzyme diacylglycerol O-acyltransferase synthesizes triacylglycerol from diacylglycerol and a fatty acyl-CoA.

Reactions among these elements
1. Dihydroxyacetone phosphate + NADH => Glycerol 3-phosphate + NAD; catalyst: Glycerol-3-phosphate dehydrogenase [NAD(+)], cytoplasmic (GPD1)
2. Isoeicosanoyl-CoA + Glycerol 3-phosphate => Coenzyme A + LysoPA(i-20:0/0:0); catalyst: Glycerol-3-phosphate acyltransferase (GNPAT)
3. LysoPA(i-20:0/0:0) + Anteisoheneicosanoyl-CoA => Coenzyme A + PA(i-20:0/a-21:0); catalyst: 1-Acyl-sn-glycerol-3-phosphate acyltransferase
4. PA(i-20:0/a-21:0) + Water => DG(i-20:0/a-21:0/0:0) + Phosphate; catalyst: Phosphatidate phosphatase
5. DG(i-20:0/a-21:0/0:0) + Stearoyl-CoA => TG(i-20:0/a-21:0/18:0) + Coenzyme A; catalyst: Diacylglycerol O-acyltransferase

Proteins
Glycerol-3-phosphate dehydrogenase [NAD(+)], cytoplasmic (GPD1, Q5EA88)

Metabolites
Anteisoheneicosanoyl-CoA; Coenzyme A; DG(i-20:0/a-21:0/0:0); Dihydroxyacetone phosphate; Glycerol 3-phosphate; Hydrogen Ion; Isoeicosanoyl-CoA; LysoPA(i-20:0/0:0); NAD; NADH; PA(i-20:0/a-21:0); Phosphate; Stearoyl-CoA; TG(i-20:0/a-21:0/18:0); Water

Pathway: De Novo Triacylglycerol Biosynthesis TG(i-20:0/a-21:0/18:0) (PW165730)